A KEGG organism pathway
Organism: Asticcacaulis sp. DW145 (Prokaryotes > Bacteria > Alphaproteobacteria > Asticcacaulis)
Projected from a reference pathway through KEGG orthologs, so not all of it need apply to this organism.
Only part of this genome's gene assignments is listed here.

[Reaction sequence 1]
Step 1: Acetyl-CoA + Oxaloacetate <=> Citrate. Citrate + CoA <=> Acetyl-CoA + H2O + Oxaloacetate (R00351, EC 2.3.3.1, 2.3.3.5). Catalysed by citrate synthase: ATDW_19490, gltA (ATDW_28560); 2-methylcitrate synthase: prpC (ATDW_08190).
Step 2: Citrate <=> Isocitrate. Citrate <=> cis-Aconitate + H2O (R01325, EC 4.2.1.3). Catalysed by aconitate hydratase 2 / 2-methylisocitrate dehydratase: acnB (ATDW_03150); aconitate hydratase A / 2-methylisocitrate dehydratase: acnA (ATDW_03180). Then: Isocitrate <=> cis-Aconitate + H2O (R01900, EC 4.2.1.3). Catalysed by aconitate hydratase 2 / 2-methylisocitrate dehydratase: acnB; aconitate hydratase A / 2-methylisocitrate dehydratase: acnA. Alternatively: Citrate <=> Isocitrate (R01324, EC 4.2.1.3). Catalysed by aconitate hydratase 2 / 2-methylisocitrate dehydratase: acnB; aconitate hydratase A / 2-methylisocitrate dehydratase: acnA.
Step 3: Isocitrate => 2-Oxoglutarate. Isocitrate + NADP+ <=> Oxalosuccinate + NADPH + H+ (R01899, EC 1.1.1.42). Catalysed by isocitrate dehydrogenase: ATDW_24730. Then: Oxalosuccinate <=> 2-Oxoglutarate + CO2 (R00268, EC 1.1.1.42). Catalysed by isocitrate dehydrogenase: ATDW_24730. Alternatively: Isocitrate + NADP+ <=> 2-Oxoglutarate + CO2 + NADPH + H+ (R00267, EC 1.1.1.42). Catalysed by isocitrate dehydrogenase: ATDW_24730.
Step 4: 2-Oxoglutarate + Enzyme N6-(lipoyl)lysine => [Dihydrolipoyllysine-residue succinyltransferase] S-succinyldihydrolipoyllysine. 2-Oxoglutarate + Thiamin diphosphate <=> 3-Carboxy-1-hydroxypropyl-ThPP + CO2 (R00621, EC 1.2.4.2). Catalysed by 2-oxoglutarate dehydrogenase E1 component: ATDW_02210. Then: 3-Carboxy-1-hydroxypropyl-ThPP + Enzyme N6-(lipoyl)lysine <=> [Dihydrolipoyllysine-residue succinyltransferase] S-succinyldihydrolipoyllysine + Thiamin diphosphate (R03316, EC 1.2.4.2). Catalysed by 2-oxoglutarate dehydrogenase E1 component: ATDW_02210. Alternatively: 2-Oxoglutarate + Enzyme N6-(lipoyl)lysine <=> [Dihydrolipoyllysine-residue succinyltransferase] S-succinyldihydrolipoyllysine + CO2 (R01700, EC 1.2.4.2). Catalysed by 2-oxoglutarate dehydrogenase E1 component: ATDW_02210.
Step 5: [Dihydrolipoyllysine-residue succinyltransferase] S-succinyldihydrolipoyllysine <=> Succinyl-CoA + Enzyme N6-(dihydrolipoyl)lysine. Succinyl-CoA + Enzyme N6-(dihydrolipoyl)lysine <=> CoA + [Dihydrolipoyllysine-residue succinyltransferase] S-succinyldihydrolipoyllysine (R02570, EC 2.3.1.61). Catalysed by 2-oxoglutarate dehydrogenase E2 component (dihydrolipoamide succinyltransferase): odhB (ATDW_02220).
Step 6: Enzyme N6-(dihydrolipoyl)lysine <=> Enzyme N6-(lipoyl)lysine. Enzyme N6-(dihydrolipoyl)lysine + NAD+ <=> Enzyme N6-(lipoyl)lysine + NADH + H+ (R07618, EC 1.8.1.4). Catalysed by dihydrolipoyl dehydrogenase: lpdA (ATDW_02260), lpdA (ATDW_29200).
Step 7: Succinyl-CoA <=> Succinate. ATP + Succinate + CoA <=> ADP + Orthophosphate + Succinyl-CoA (R00405, EC 6.2.1.5). Catalysed by succinyl-CoA synthetase alpha subunit: sucD (ATDW_02200); succinyl-CoA synthetase beta subunit: sucC (ATDW_02190). Alternatively: Succinyl-CoA + Acetate <=> Acetyl-CoA + Succinate (R10343, EC 2.8.3.18). Catalysed by succinyl-CoA:acetate CoA-transferase: ATDW_00400.
Step 8: Succinate <=> Fumarate. Quinone + Succinate <=> Hydroquinone + Fumarate (R02164, EC 1.3.5.1). Catalysed by succinate dehydrogenase flavoprotein subunit: sdhA (ATDW_01940); succinate dehydrogenase iron-sulfur subunit: ATDW_01950; succinate dehydrogenase cytochrome b subunit: sdhC (ATDW_01920); succinate dehydrogenase membrane anchor subunit: sdhD (ATDW_01930).
Step 9: Fumarate <=> (S)-Malate. (S)-Malate <=> Fumarate + H2O (R01082, EC 4.2.1.2). Catalysed by fumarate hydratase, class II: fumC (ATDW_16510).
Step 10: (S)-Malate <=> Oxaloacetate. (S)-Malate + NAD+ <=> Oxaloacetate + NADH + H+ (R00342, EC 1.1.1.37). Catalysed by malate dehydrogenase: mdh (ATDW_01890).

[Reaction sequence 2]
Step 1: Pyruvate + Thiamin diphosphate => 2-(alpha-Hydroxyethyl)thiamine diphosphate. Pyruvate + Thiamin diphosphate <=> 2-(alpha-Hydroxyethyl)thiamine diphosphate + CO2 (R00014, EC 1.2.4.1). Catalysed by pyruvate dehydrogenase E1 component subunit alpha: pdhA (ATDW_29230); pyruvate dehydrogenase E1 component subunit beta: ATDW_29220.
Step 2: 2-(alpha-Hydroxyethyl)thiamine diphosphate + Enzyme N6-(lipoyl)lysine <=> [Dihydrolipoyllysine-residue acetyltransferase] S-acetyldihydrolipoyllysine + Thiamin diphosphate (R03270, EC 1.2.4.1). Catalysed by pyruvate dehydrogenase E1 component subunit alpha: pdhA; pyruvate dehydrogenase E1 component subunit beta: ATDW_29220.
Step 3: [Dihydrolipoyllysine-residue acetyltransferase] S-acetyldihydrolipoyllysine <=> Acetyl-CoA + Enzyme N6-(dihydrolipoyl)lysine. Acetyl-CoA + Enzyme N6-(dihydrolipoyl)lysine <=> CoA + [Dihydrolipoyllysine-residue acetyltransferase] S-acetyldihydrolipoyllysine (R02569, EC 2.3.1.12). Catalysed by pyruvate dehydrogenase E2 component (dihydrolipoyllysine-residue acetyltransferase): ATDW_29210.
  Alternative to steps 1-3: Pyruvate => Acetyl-CoA. Pyruvate + CoA + NAD+ <=> Acetyl-CoA + CO2 + NADH + H+ (R00209, EC 1.2.1.104). Catalysed by pyruvate dehydrogenase E1 component subunit alpha: pdhA; pyruvate dehydrogenase E1 component subunit beta: ATDW_29220; dihydrolipoyl dehydrogenase: lpdA; pyruvate dehydrogenase E2 component (dihydrolipoyllysine-residue acetyltransferase): ATDW_29210.
Step 4: Enzyme N6-(dihydrolipoyl)lysine <=> Enzyme N6-(lipoyl)lysine. Reaction R07618 (lpdA), as in step 6 of reaction sequence 1.

The pathway described above: Citrate cycle (TCA cycle) - Asticcacaulis sp. DW145
KEGG pathway astd00020
Class: Metabolism > Carbohydrate metabolism

[Modules complete in this genome]
  Citrate cycle, first carbon oxidation, oxaloacetate => 2-oxoglutarate (M00010)
  Citrate cycle, second carbon oxidation, 2-oxoglutarate => oxaloacetate (M00011)
  Citrate cycle (TCA cycle, Krebs cycle) (M00009)
  Pyruvate oxidation, pyruvate => acetyl-CoA (M00307)
  Methylcitrate cycle (M00982)
